Starch and sucrose metabolism in Salmonella enterica subsp enterica serovar Enteritidis str CDC 2010K 0899
Subsystem of AGORA2 Salmonella enterica subsp enterica serovar Enteritidis str CDC 2010K 0899, a genome-scale metabolic model of Salmonella enterica subsp enterica serovar Enteritidis str CDC 2010K 0899, version 2.01. It holds 20 reactions and 13 genes.

- Maltose + maltotriose → D-glucose + Maltotetraose in the cytosol. Amylomaltase (maltotriose) (EC 2.4.1.25), encoded by SEEE0899_RS38690.
- H2O + alpha-Methyl-D-glucoside ⇌ D-glucose + methanol in the cytosol. beta-glucosidase (methyl-alpha-D-glucoside) (EC 3.2.1.21), encoded by SEEE0899_RS39935.
- H2O + beta-Methylglucoside ⇌ D-glucose + methanol in the cytosol. beta-glucosidase (EC 3.2.1.21), encoded by SEEE0899_RS39935.
- Maltose + Maltotetraose → D-glucose + maltopentaose in the cytosol. Amylomaltase (maltotetraose) (EC 2.4.1.25), encoded by SEEE0899_RS38690.
- Maltose + maltopentaose → D-glucose + Maltohexaose in the cytosol. Amylomaltase (maltopentaose) (EC 2.4.1.25), encoded by SEEE0899_RS38690.
- Maltose + Maltohexaose → D-glucose + maltoheptaose in the cytosol. Amylomaltase (maltohexaose) (EC 2.4.1.25), encoded by SEEE0899_RS38690.
- maltoheptaose + phosphate ⇌ D-Glucose 1-phosphate + Maltohexaose in the cytosol. Maltodextrin phosphorylase (maltoheptaose) (EC 2.4.1.1), encoded by SEEE0899_RS38695.
- CTP + D-Glucose 1-phosphate + H+ ⇌ CDPglucose + Diphosphate in the cytosol. Glucose-1-phosphate cytidylyltransferase (EC 2.7.7.33), encoded by SEEE0899_RS33800.
- maltopentaose + phosphate ⇌ D-Glucose 1-phosphate + Maltotetraose in the cytosol. Maltodextrin phosphorylase (maltopentaose) (EC 2.4.1.1), encoded by SEEE0899_RS38695.
- Maltohexaose + phosphate ⇌ D-Glucose 1-phosphate + maltopentaose in the cytosol. Maltodextrin phosphorylase (maltohexaose) (EC 2.4.1.1), encoded by SEEE0899_RS38695.
- cellobiose + H2O → 2 D-glucose in the cytosol. 1,4-beta-D-Glucan glucohydrolase (EC 3.2.1.21), encoded by SEEE0899_RS39935.
- ADP alpha-D-glucoside(2-) → ADP + Glycogen + H+ in the cytosol. glycogen synthase (ADPGlc) (EC 2.4.1.21), encoded by SEEE0899_RS38795.
- Glycogen + phosphate → D-Glucose 1-phosphate in the cytosol. glycogen phosphorylase, encoded by SEEE0899_RS38695 or SEEE0899_RS38790.
- H2O + Maltose → 2 D-glucose in the cytosol. Alpha-Glucosidase (EC 3.2.1.20), encoded by SEEE0899_RS31015.
- H2O + Maltose 6-phosphate → D-Glucose 6-phosphate + D-glucose in the cytosol. maltose-6-phosphate hydrolase (EC 3.2.1.122), no gene assigned.
- D-Glucose 6-phosphate + UDPglucose → H+ + alpha,alpha-Trehalose 6-phosphate + UDP in the cytosol. alpha,alpha-trehalose-phosphate synthase (UDP-forming) (EC 2.4.1.15), encoded by SEEE0899_RS44545.
- H2O + alpha,alpha-Trehalose 6-phosphate → D-Glucose 6-phosphate + D-glucose in the cytosol. trehalose-6-phosphate hydrolase (EC 3.2.1.93), encoded by SEEE0899_RS28265.
- H2O + alpha,alpha-Trehalose 6-phosphate → phosphate + Trehalose in the cytosol. trehalose-phosphatase (EC 3.1.3.12), encoded by SEEE0899_RS44550.
- H2O + Trehalose → 2 D-glucose in the cytosol. Alpha, Alpha-Trehalase (EC 3.2.1.28), encoded by SEEE0899_RS43790 or SEEE0899_RS39125.
- Acetyl-CoA + Maltose ⇌ Acetyl-maltose + CoA in the cytosol. maltose O-acetyltransferase (EC 2.3.1.79), encoded by SEEE0899_RS30670.

Genes: SEEE0899_RS38690, SEEE0899_RS39935, SEEE0899_RS33800, SEEE0899_RS38695, SEEE0899_RS38790, SEEE0899_RS38795, SEEE0899_RS31015, SEEE0899_RS30670, SEEE0899_RS28265, SEEE0899_RS44550, SEEE0899_RS44545, SEEE0899_RS43790, SEEE0899_RS39125